Cardiolipin Biosynthesis CL(i-12:0/a-25:0/i-21:0/a-13:0)[rac] (SMP0427090)

Organism: Mus musculus
Category: Metabolite Pathway / Metabolic

Reactions among these elements
1. Dihydroxyacetone phosphate + NADH => Glycerol 3-phosphate + NAD; catalysed by Glycerol-3-phosphate dehydrogenase [NAD(+)], cytoplasmic (Gpd1)
2. Isododecanoyl-CoA + Glycerol 3-phosphate => Coenzyme A + LysoPA(i-12:0/0:0); catalysed by Glycerol-3-phosphate acyltransferase
3. LysoPA(i-12:0/0:0) + Anteisopentacosanoyl-CoA => PA(i-12:0/a-25:0) + Coenzyme A; catalysed by 1-Acyl-sn-glycerol-3-phosphate acyltransferase epsilon
4. Cytidine triphosphate + PA(i-12:0/a-25:0) => Pyrophosphate + CDP-DG(i-12:0/a-25:0); catalysed by Phosphatidate cytidylyltransferase 2
5. CDP-DG(i-12:0/a-25:0) + Glycerol 3-phosphate => PGP(i-12:0/a-25:0) + Cytidine monophosphate; catalysed by CDP-diacylglycerol--glycerol-3-phosphate 3-phosphatidyltransferase, mitochondrial

Proteins
Glycerol-3-phosphate dehydrogenase [NAD(+)], cytoplasmic (Gpd1, P13707); Glycerol-3-phosphate dehydrogenase [NAD(+)], cytoplasmic (Gpd1, Q5DTS5); 1-Acyl-sn-glycerol-3-phosphate acyltransferase epsilon (Agpat5, Q9D1E8); 1-acyl-sn-glycerol-3-phosphate acyltransferase epsilon (Agpat5, Q8CGN6); Phosphatidate cytidylyltransferase 2 (Cds2, Q99L43); Phosphatidate cytidylyltransferase 2 (Cds2, Q6NSU1); CDP-diacylglycerol--glycerol-3-phosphate 3-phosphatidyltransferase, mitochondrial (Pgs1, Q8BHF7); CDP-diacylglycerol--glycerol-3-phosphate 3-phosphatidyltransferase, mitochondrial (Pgs1, Q8R4R7); Phosphatidylglycerophosphatase and protein-tyrosine phosphatase 1 (Ptpmt1, Q66GT5); Phosphatidylglycerophosphatase and protein-tyrosine phosphatase 1 (Ptpmt1, Q9D622); Glycerol-3-phosphate acyltransferase; Cardiolipin synthase

Genes in the diagram
Gpam, Crls1

Metabolites
Anteisopentacosanoyl-CoA; CDP-DG(i-12:0/a-25:0); CDP-DG(i-21:0/a-13:0); Coenzyme A; Cytidine monophosphate; Cytidine triphosphate; Dihydroxyacetone phosphate; Glycerol 3-phosphate; Hydrogen Ion; Isododecanoyl-CoA; LysoPA(i-12:0/0:0); NAD; NADH; PA(i-12:0/a-25:0); PG(16:0/16:0); PGP(i-12:0/a-25:0); Phosphate; Pyrophosphate; Water

Summary
Cardiolipin (CL) is an important component of the inner mitochondrial membrane where it constitutes about 20% of the total lipid composition. It is essential for the optimal function of numerous enzymes that are involved in mitochondrial energy metabolism (Wikipedia). Cardiolipin biosynthesis occurs mainly in the mitochondria, but there also exists an alternative synthesis route for CDP-diacylglycerol that takes place in the endoplasmic reticulum. This second route may supplement this pathway. All membrane-localized enzymes are coloured dark green in the image. First, dihydroxyacetone phosphate (or glycerone phosphate) from glycolysis is used by the cytosolic enzyme glycerol-3-phosphate dehydrogenase [NAD(+)] to synthesize sn-glycerol 3-phosphate. Second, the mitochondrial outer membrane enzyme glycerol-3-phosphate acyltransferase esterifies an acyl-group to the sn-1 position of sn-glycerol 3-phosphate to form 1-acyl-sn-glycerol 3-phosphate (lysophosphatidic acid or LPA). Third, the enzyme 1-acyl-sn-glycerol-3-phosphate acyltransferase converts LPA into phosphatidic acid (PA or 1,2-diacyl-sn-glycerol 3-phosphate) by esterifying an acyl-group to the sn-2 position of the glycerol backbone. PA is then transferred to the inner mitochondrial membrane to continue cardiolipin synthesis. Fourth, magnesium-dependent phosphatidate cytidylyltransferase catalyzes the conversion of PA into CDP-diacylglycerol. Fifth, CDP-diacylglycerol--glycerol-3-phosphate 3-phosphatidyltransferase synthesizes phosphatidylglycerophosphate (PGP). Sixth, phosphatidylglycerophosphatase and protein-tyrosine phosphatase dephosphorylates PGP to form phosphatidylglycerol (PG). Last, cardiolipin synthase catalyzes the synthesis of cardiolipin by transferring a phosphatidyl group from a second CDP-diacylglycerol to PG. It requires a divalent metal cation cofactor.

References
PMID 3027100, PMID 3755721, PMID 3015943, PMID 1721057, PMID 16682971, PMID 16141072